Path2Models BMID000000142353: Tyrosine metabolism
Organism: Staphylococcus aureus (strain MRSA ST398 / isolate S0385)
4 reactions and 4 genes.
The model assigns no subsystems; reactions are grouped by the KEGG pathway of their KEGG reaction, so a group may be only a fragment of its pathway. Arrows are two-way because the pipeline did not curate directions.

- 3,4-dihydroxyphenylethyleneglycol + NAD(+) <-> H(+) + NADH(2-) + 3,4-dihydroxymandelaldehyde in the intracellular. 3,4-dihydroxyphenylethyleneglycol:NAD+ oxidoreductase (EC 1.1.1.1), encoded by SAPIG0162 or SAPIG0686.
- 2-oxoglutarate + L-tyrosine zwitterion <-> 3-(4-hydroxyphenyl)pyruvate + L-glutamate in the intracellular. L-tyrosine:2-oxoglutarate aminotransferase (EC 2.6.1.1, 2.6.1.5, 2.6.1.57, 2.6.1.9), encoded by SAPIG0801 or SAPIG2728.
- H(+) + H2O + dioxygen + L-tyrosine zwitterion <-> H(+) + NH4(+) + 3-(4-hydroxyphenyl)pyruvate + hydrogen peroxide in the intracellular. L-Tyrosine:oxygen oxidoreductase (deaminating) (EC 1.4.3.2), encoded by SAPIG0801 or SAPIG2728.
- pyruvate + L-tyrosine zwitterion <-> 3-(4-hydroxyphenyl)pyruvate + L-alanine zwitterion in the intracellular. L-tyrosine:pyruvate aminotransferase (EC 2.6.1.58), encoded by SAPIG0801 or SAPIG2728.

Genes: SAPIG0162, SAPIG0686, SAPIG0801, SAPIG2728